ecoli_k12-draft (kshitijtandon/fisabio-gapseq-workshop): trehalose degradation I (low osmolarity)
Organism: an organism or community that the file does not name
5 reactions and 3 genes.

1. alpha,alpha-Trehalose-6-phosphate phosphoglucohydrolase, EC 3.2.1.93
   H2O + Trehalose 6-phosphate → D-Glucose + D-glucose-6-phosphate  (cytosol)
   Genes: NP_418660.1
   KEGG R00837, R06113; MetaNetX MNXR104925

2. ATP:D-glucose 6-phosphotransferase, EC 2.7.1.1, 2.7.1.2
   D-Glucose + ATP → H+ + ADP + D-glucose-6-phosphate  (cytosol)
   Genes: NP_414928.2 or NP_415637.1
   KEGG R00299; MetaNetX MNXR100612

3. R06113, EC 3.2.1.93
   H2O + Trehalose 6-phosphate → beta-D-Glucose + beta-D-Glucose 6-phosphate  (cytosol)
   Genes: NP_418660.1

4. ATP:beta-D-glucose 6-phosphotransferase, EC 2.7.1.1, 2.7.1.2
   beta-D-Glucose + ATP → H+ + ADP + beta-D-Glucose 6-phosphate  (cytosol)
   Genes: NP_414928.2 or NP_415637.1
   KEGG R01600; MetaNetX MNXR107081

5. ATP:alpha-D-glucose 6-phosphotransferase, EC 2.7.1.1, 2.7.1.2
   ATP + ALPHA-D-GLUCOSE → H+ + ADP + 6-O-phosphonato-alpha-D-glucopyranose  (cytosol)
   Genes: NP_414928.2 or NP_415637.1

Genes: NP_414928.2, NP_415637.1, NP_418660.1